Riboflavin metabolism - Sphingobium fuliginis ATCC 27551
KEGG pathway sufl00740
Organism: Sphingobium fuliginis ATCC 27551 (Prokaryotes > Bacteria > Alphaproteobacteria > Sphingobium)
Genes are placed on KEGG's reference pathway by orthology. The organism may not use every step.
Only part of this genome's gene assignments is listed here.
Class: Metabolism > Metabolism of cofactors and vitamins

## Reactions
GTP => 2,5-Diamino-6-(5-phospho-D-ribosylamino)pyrimidin-4(3H)-one. GTP + 4 H2O <=> Formate + 2,5-Diamino-6-(5-phospho-D-ribosylamino)pyrimidin-4(3H)-one + 2 Orthophosphate (R00425, EC 3.5.4.25). Catalysed by GTP cyclohydrolase II: ribA (FIL70_15560); 3,4-dihydroxy 2-butanone 4-phosphate synthase / GTP cyclohydrolase II: ribB (FIL70_16400), ribB (FIL70_20650).
D-Ribulose 5-phosphate => L-3,4-Dihydroxybutan-2-one 4-phosphate. D-Ribulose 5-phosphate <=> L-3,4-Dihydroxybutan-2-one 4-phosphate + Formate (R07281, EC 4.1.99.12). Catalysed by 3,4-dihydroxy 2-butanone 4-phosphate synthase / GTP cyclohydrolase II: ribB.
